Generated by homology with MetaCyc database (JunGeng/Microbiota-D3): N10-formyl-tetrahydrofolate biosynthesis
Organism: Bilophila wadsworthia ATCC 49260
6 reactions and 17 genes.

- 5-METHYL-THF-GLU-N + L-homocysteine → L-methionine + H4PteGlun in the system. cob(I)alamin-dependent methionine synthase (EC 2.1.1.13), encoded by WP_029436261.1.
- L-serine + H4PteGlun ⇌ glycine + (-)CH2H4folate + H2O in the system. serine hydroxymethyltransferase;5,10-methylenetetrahydrofolate:glycine hydroxymethyltransferase (EC 2.1.2.1), encoded by WP_029436273.1.
- glycine + NAD+ + H4PteGlun ⇌ ammonium + CO2 + (-)CH2H4folate + NADH in the system. gcv system;glycine decarboxylase;glycine cleavage complex, encoded by WP_005028825.1 or WP_029435987.1.
- (-)CH2H4folate + NADH + H+ → 5-METHYL-THF-GLU-N + NAD+ in the system. 5,10-methylenetetrahydrofolate reductase;methylene tetrahydrofolate reductase (EC 1.5.1.20), encoded by WCP94_RS06290 [WP_005028066.1] or WP_005028067.1 or WP_029434309.1 or WP_029434386.1 or WP_029434545.1 or WP_029434685.1 or WP_029434796.1 or WP_029434945.1 or WP_029435184.1 or WP_029435405.1 or WP_029436279.1.
- (-)CH2H4folate + NADP+ ⇌ 5-10-METHENYL-THF-GLU-N + NADPH in the system. NADP-dependent methylene tetrahydrofolate dehydrogenase;NADP+-dependent methylenetetrahydrofolate dehydrogenase;NADP-dependent methylenetetrahydrofolate dehydrogenase;5,10-methylenetetrahydrofolate:NADP+ oxidoreductase (EC 1.5.1.5), encoded by WP_005029330.1 or WP_029436746.1.
- 5-10-METHENYL-THF-GLU-N + H2O ⇌ FORMYL-THF-GLU-N + H+ in the system. methenyl tetrahydrofolate cyclohydrolase;methenyltetrahydrofolate cyclohydrolase;5,10-methenyltetrahydrofolate 5-hydrolase (decyclizing);5,10-methenyl-tetrahydropteroyl-[gamma-Glu] 5-hydrolase (decyclizing) (EC 3.5.4.9), encoded by WP_005029330.1 or WP_029436746.1.